KBase model GCF_000015585.1: Alternate Carbon Metabolism
Organism: Halorhodospira halophila SL1
4 reactions and 4 genes.
The model file names no subsystems; reactions are grouped by the subsystem or pathway that their identifiers have in BiGG, VMH, KEGG or MetaCyc, so a group may be only a fragment of its pathway.

- Glycolate + Ubiquinone-8 ⇌ Glyoxalate + Ubiquinol-8 in the cytosol. Glycolate oxidase, encoded by HHAL_RS01155 and HHAL_RS01145 and HHAL_RS01150.
- Glycolate + Menaquinone 8 → Glyoxalate + Menaquinol 8 in the cytosol. Glycolate oxidase, encoded by HHAL_RS01155 and HHAL_RS01145 and HHAL_RS01150.
- Glycolate + 2-Demethylmenaquinone 8 → Glyoxalate + 2-Demethylmenaquinol 8 in the cytosol. Glycolate oxidase, encoded by HHAL_RS01155 and HHAL_RS01145 and HHAL_RS01150.
- Maltose + Maltohexaose ⇌ D-Glucose + Maltoheptaose in the cytosol. Amylomaltase (maltohexaose) (EC 2.4.1.25), encoded by HHAL_RS05655.

Genes: HHAL_RS01155, HHAL_RS01145, HHAL_RS01150, HHAL_RS05655